One subsystem of AGORA2 Helicobacter pylori HP250ASi, a genome-scale metabolic model of Helicobacter pylori HP250ASi, version 2.01: 9 reactions and 19 genes.
Reactions are grouped by the subsystem they have in other AGORA2 strains.

reaction | equation | compartment | EC | gene rule | PMID
aldehyde dehydrogenase (aminoacetaldehyde, nad[c]) | Aminoacetaldehyde + H2O + NAD+ <=> Glycine + 2 H+ + NADH | cytoplasm | 1.2.1.3 | WP_001950236.1 | -
Acetyl-CoA:carbon-dioxide ligase (ADP-forming) | Acetyl-CoA + Carboxybiotin-carboxyl-carrier protein => Holocarboxylase (biotin covalent bound to Lys residue of apoC) + Malonyl-CoA | cytoplasm | 6.4.1.2 | HMPREF1441_RS02990 and HMPREF1441_RS02495 | -
acetate kinase | Acetate + ATP <=> Acetyl phosphate + ADP | cytoplasm | 2.7.2.1 | WP_025448430.1 or HMPREF1441_RS00805 | -
phosphotransacetylase | Acetyl-CoA + phosphate <=> Acetyl phosphate + CoA | cytoplasm | 2.3.1.8 | WP_025448429.1 or HMPREF1441_RS00810 | -
Acyl-CoA hydrolase | Acyl coenzyme A + H2O <=> R total + CoA + 2 H+ | cytoplasm | - | HMPREF1441_RS05935 | -
(R)-Acetoin racemase | (R)-Acetoin <=> (S)-Acetoin | cytoplasm | - | HMPREF1441_RS07595 or WP_025448451.1 | -
(S)-alpha-hydroxyglutarate dehydrogenase | NAD+ + (S)-2-Hydroxyglutarate <=> 2-Oxoglutarate + H+ + NADH | cytoplasm | - | WP_000285060.1 or HMPREF1441_RS07065 | -
alcohol dehydrogenase (glycerol) | D-Glyceraldehyde + H+ + NADH <=> Glycerol + NAD+ | cytoplasm | 1.1.1.1 | HMPREF1441_RS07540 or WP_025448456.1 or HMPREF1441_RS00320 | -
Pyruvate-flavodoxin oxidoreductase (EC 1.2.7.-) | Acetyl-CoA + CO2 + Reduced ferredoxin <=> CoA + Oxidized ferredoxin + H+ + Pyruvate | cytoplasm | 1.2.7.1 | HMPREF1441_RS02675 or HMPREF1441_RS02660 or HMPREF1441_RS02665 or HMPREF1441_RS02670 | -

Subsystem: Pyruvate metabolism